# Cardiolipin Biosynthesis CL(16:0/16:1(11Z)/20:0/20:0) (PW012515)

Organism: Saccharomyces cerevisiae S288C
Source: YMDB

## Proteins
Probable 1-acyl-sn-glycerol-3-phosphate acyltransferase (SLC1, YDL052C, P33333); Glycerol-3-phosphate O-acyltransferase 1 (GPT1, YBL011W, P32784); Glycerol-3-phosphate O-acyltransferase 2 (GPT2, YKR067W, P36148); Lysophospholipid acyltransferase (ALE1, YOR175C, Q08548); CDP-diacylglycerol--glycerol-3-phosphate 3-phosphatidyltransferase (PGS1, YCL004W, P25578); Phosphatidate cytidylyltransferase (CDS1, YBR029C, P38221); Cardiolipin synthase (CRD1, YDL142C, Q07560); Lipase 5 (TGL5, YOR081C, Q12043); Lipase 4 (TGL4, YKR089C, P36165); Phosphatidylglycerophosphatase GEP4, mitochondrial (GEP4, YHR100C, P38812); Taz1p (N1NWI7); Cld1p (N1P9W4); Mitochondrial distribution and morphology protein 35 (MDM35, YKL053C-A, O60200); Mitochondrial distribution and morphology protein 10 (MDM10, YAL010C, P18409); Maintenance of mitochondrial morphology protein 1 (MMM1, YLL006W, P41800); Mitochondrial distribution and morphology protein 34 (MDM34, YGL219C, P53083); Phosphatidate cytidylyltransferase, mitochondrial (TAM41, YGR046W, P53230); Protein UPS1, mitochondrial (UPS1, YLR193C, Q05776); Lysophosphatidic acid:oleoyl-CoA acyltransferase 1 (LOA1, YPR139C, Q06508); Mitochondrial distribution and morphology protein 12 (MDM12, YOL009C, Q92328)

## Metabolites
Coenzyme A; Glycerol 3-phosphate; Pyrophosphate; LPA(16:0/0:0); Cytidine triphosphate; Palmityl-CoA; Dihydroxyacetone phosphate; Cytidine monophosphate; NADPH; NADP; hexadec-2-enoyl-CoA; palmitoyl-CoA; hydron; water; phosphate; PA(16:0/16:1(9Z)); CL(16:0/16:1(11Z)/20:0/20:0); 1-MLCL(0:0/16:0/16:0/16:0); 2-MLCL(16:0/16:0/16:0/0:0); CDP-DG(16:0/16:1(11Z)); CDP-DG(20:0/20:0); PA(16:0/16:1(11Z)); PGP(16:0/16:1(11Z)); PG(16:0/16:1(11Z)); Glycerone phosphate

## Reactions of these enzymes among the pathway's metabolites
1. PA(16:0/16:1(11Z)) + Hydrogen Ion + Cytidine triphosphate => Pyrophosphate + CDP-DG(16:0/16:1(11Z)); enzyme: Phosphatidate cytidylyltransferase (CDS1), Phosphatidate cytidylyltransferase, mitochondrial (TAM41)
2. CDP-DG(16:0/16:1(11Z)) + Glycerol 3-phosphate => PGP(16:0/16:1(11Z)) + Hydrogen Ion + Cytidine monophosphate; enzyme: CDP-diacylglycerol--glycerol-3-phosphate 3-phosphatidyltransferase (PGS1)
3. PGP(16:0/16:1(11Z)) + Water => Phosphate + PG(16:0/16:1(11Z)); enzyme: Phosphatidylglycerophosphatase GEP4, mitochondrial (GEP4)
4. PG(16:0/16:1(11Z)) + CDP-DG(20:0/20:0) => Cytidine monophosphate + Hydrogen Ion + CL(16:0/16:1(11Z)/20:0/20:0); enzyme: Cardiolipin synthase (CRD1)
5. CL(16:0/16:1(11Z)/20:0/20:0) => 1-MLCL(0:0/16:0/16:0/16:0); enzyme: Cld1p (N1P9W4)
6. 2-MLCL(16:0/16:0/16:0/0:0) => CL(16:0/16:1(11Z)/20:0/20:0); enzyme: Taz1p (N1NWI7)